Cardiolipin Biosynthesis CL(i-12:0/a-13:0/i-22:0/i-21:0) (SMP0049746, PW050654)

Organism: Homo sapiens
Category: Disease

Summary:
Cardiolipin (CL) is an important component of the inner mitochondrial membrane where it constitutes about 20% of the total lipid composition. It is essential for the optimal function of numerous enzymes that are involved in mitochondrial energy metabolism. (Wikipedia) Cardiolipin biosynthesis occurs mainly in the mitochondria, but there also exists an alternative synthesis route for CDP-diacylglycerol that takes place in the endoplasmic reticulum. This second route may supplement this pathway. All membrane-localized enzymes are coloured dark green in the image. First, dihydroxyacetone phosphate (or glycerone phosphate) from glycolysis is used by the cytosolic enzyme glycerol-3-phosphate dehydrogenase [NAD(+)] to synthesize sn-glycerol 3-phosphate. Second, the mitochondrial outer membrane enzyme glycerol-3-phosphate acyltransferase esterifies an acyl-group to the sn-1 position of sn-glycerol 3-phosphate to form 1-acyl-sn-glycerol 3-phosphate (lysophosphatidic acid or LPA). Third, the enzyme 1-acyl-sn-glycerol-3-phosphate acyltransferase converts LPA into phosphatidic acid (PA or 1,2-diacyl-sn-glycerol 3-phosphate) by esterifying an acyl-group to the sn-2 position of the glycerol backbone. PA is then transferred to the inner mitochondrial membrane to continue cardiolipin synthesis. Fourth, magnesium-dependent phosphatidate cytidylyltransferase catalyzes the conversion of PA into CDP-diacylglycerol. Fifth, CDP-diacylglycerol--glycerol-3-phosphate 3-phosphatidyltransferase synthesizes phosphatidylglycerophosphate (PGP). Sixth, phosphatidylglycerophosphatase and protein-tyrosine phosphatase dephosphorylates PGP to form phosphatidylglycerol (PG). Last, cardiolipin synthase catalyzes the synthesis of cardiolipin by transferring a phosphatidyl group from a second CDP-diacylglycerol to PG. It requires a divalent metal cation cofactor. Newly synthesized cardiolipins undergo remodeling, a process carried out by the enzyme tafazzin. A mutated tafazzin gene disrupts this post-synthetic remodeling and causes Barth syndrome (BTHS), an X-linked human disease (PMID: 16973164). BTHS patients seem to lack acyl specificity and consequently, many potential cardiolipin species can exist (PMID: 16226238).

Proteins:
Phosphatidate cytidylyltransferase 2 (CDS2, O95674); Cardiolipin synthase (CRLS1, Q9UJA2); CDP-diacylglycerol--glycerol-3-phosphate 3-phosphatidyltransferase, mitochondrial (PGS1, Q32NB8); Glycerol-3-phosphate acyltransferase 1, mitochondrial (GPAM, Q9HCL2); Glycerol-3-phosphate dehydrogenase [NAD(+)], cytoplasmic (GPD1, P21695); Phosphatidylglycerophosphatase and protein-tyrosine phosphatase 1 (PTPMT1, Q8WUK0); 1-acyl-sn-glycerol-3-phosphate acyltransferase epsilon (AGPAT5, Q9NUQ2)

Metabolites:
Anteisotridecanoyl-CoA; CDP-DG(i-12:0/a-13:0); CDP-DG(i-22:0/i-21:0); CL(i-12:0/a-13:0/i-22:0/i-21:0); Coenzyme A; Cytidine monophosphate; Cytidine triphosphate; Dihydroxyacetone phosphate; Glycerol 3-phosphate; Hydrogen Ion; Isododecanoyl-CoA; LPA(i-12:0/0:0); NAD; NADH; PA(i-12:0/a-13:0); PG(i-12:0/a-13:0); PGP(i-12:0/a-13:0); Phosphate; Pyrophosphate; Water

Steps:
1. NADH + Dihydroxyacetone phosphate + Hydrogen Ion => NAD + Glycerol 3-phosphate; catalysed by Glycerol-3-phosphate dehydrogenase [NAD(+)], cytoplasmic (GPD1)
2. Isododecanoyl-CoA + Glycerol 3-phosphate => Coenzyme A + LPA(i-12:0/0:0); catalysed by Glycerol-3-phosphate acyltransferase 1, mitochondrial (GPAM)
3. LPA(i-12:0/0:0) + Anteisotridecanoyl-CoA => Coenzyme A + PA(i-12:0/a-13:0); catalysed by 1-acyl-sn-glycerol-3-phosphate acyltransferase epsilon (AGPAT5)
4. Cytidine triphosphate + PA(i-12:0/a-13:0) => CDP-DG(i-12:0/a-13:0) + Pyrophosphate; catalysed by Phosphatidate cytidylyltransferase 2 (CDS2); EC 2.7.7.41
5. CDP-DG(i-12:0/a-13:0) + Glycerol 3-phosphate => Cytidine monophosphate + PGP(i-12:0/a-13:0); catalysed by CDP-diacylglycerol--glycerol-3-phosphate 3-phosphatidyltransferase, mitochondrial (PGS1); EC 2.7.8.5
6. Water + PGP(i-12:0/a-13:0) => PG(i-12:0/a-13:0) + Phosphate; catalysed by Phosphatidylglycerophosphatase and protein-tyrosine phosphatase 1 (PTPMT1)
7. CDP-DG(i-22:0/i-21:0) + PG(i-12:0/a-13:0) => Cytidine monophosphate + CL(i-12:0/a-13:0/i-22:0/i-21:0); catalysed by Cardiolipin synthase (CRLS1)

Linked pathways:
Glycolysis via Dihydroxyacetone phosphate

References:
PMID 16678169, PMID 21173190, PMID 22409430, PMID 18238778, PMID 16460752, PMID 24549054, PMID 7772607, PMID 14702039, PMID 17974005